A KEGG organism pathway
Organism: Alteromonas sp. CI.11.F.A3 (Prokaryotes > Bacteria > other Gammaproteobacteria > Alteromonas)
Derived from the reference map by orthology, which does not show that the pathway is active here.
Only part of this genome's gene assignments is listed here.

Reactions:
* O-Phospho-4-hydroxy-L-threonine => 2-Amino-3-oxo-4-phosphonooxybutyrate. O-Phospho-4-hydroxy-L-threonine + NAD+ <=> 2-Amino-3-oxo-4-phosphonooxybutyrate + NADH + H+ (R05681, EC 1.1.1.262). Catalysed by 4-hydroxythreonine-4-phosphate dehydrogenase: pdxA (R1T43_17190).
* 2-Amino-3-oxo-4-phosphonooxybutyrate => 3-Amino-2-oxopropyl phosphate. 2-Amino-3-oxo-4-phosphonooxybutyrate <=> 3-Amino-2-oxopropyl phosphate + CO2 (R07406, EC 1.1.1.262). Catalysed by 4-hydroxythreonine-4-phosphate dehydrogenase: pdxA.

This pathway is Vitamin B6 metabolism - Alteromonas sp. CI.11.F.A3.
KEGG pathway altf00750
Class: Metabolism > Metabolism of cofactors and vitamins
